One subsystem of KBase model GCF_000012385.1, a genome-scale metabolic model of Rickettsia bellii RML369-C: 11 reactions and 3 genes.
The model file names no subsystems; reactions are grouped by the subsystem or pathway that their identifiers have in BiGG, VMH, KEGG or MetaCyc, so a group may be only a fragment of its pathway.

- H2O + GTP → Formamidopyrimidine nucleoside triphosphate in the cytosol. GTP 8,9-hydrolase (EC 3.5.4.16), encoded by RBE_RS04180. KEGG R00428.
- H2O + Formamidopyrimidine nucleoside triphosphate ⇌ Formate + H+ + 2,5-Diaminopyrimidine nucleoside triphosphate in the cytosol. formamidopyrimidine nucleoside triphosphate amidohydrolase (EC 3.5.4.16), encoded by RBE_RS04180. KEGG R05046.
- 2,5-Diaminopyrimidine nucleoside triphosphate ⇌ 2,5-Diamino-6-(5'-triphosphoryl-3',4'-trihydroxy-2'-oxopentyl)- amino-4-oxopyrimidine in the cytosol. 2,5-Diaminopyrimidine nucleoside triphosphate mutase (EC 3.5.4.16), encoded by RBE_RS04180. KEGG R05048.
- 2,5-Diamino-6-(5'-triphosphoryl-3',4'-trihydroxy-2'-oxopentyl)- amino-4-oxopyrimidine → H2O + 7,8-Dihydroneopterin 3'-triphosphate in the cytosol. 2-Amino-4-hydroxy-6-(erythro-1,2,3-trihydroxypropyl) dihydropteridine triphosphate hydrolase (EC 3.5.4.16), encoded by RBE_RS04180. KEGG R04639.
- 3 H2O + 7,8-Dihydroneopterin 3'-triphosphate → 3 Phosphate + 3 H+ + Dihydroneopterin in the cytosol. 2-Amino-4-hydroxy-6-(erythro-1,2,3-trihydroxypropyl) dihydropteridine triphosphate phosphohydrolase (alkaline optimum) (EC 3.1.3.1), no gene assigned. KEGG R04620.
- Dihydroneopterin → Glycolaldehyde + 6-hydroxymethyl dihydropterin in the cytosol. 2-amino-4-hydroxy-6-(D-erythro-1,2,3-trihydroxypropyl)-7,8-dihydropteridine glycolaldehyde-lyase (EC 4.1.2.25), no gene assigned. KEGG R03504.
- ATP + 6-hydroxymethyl dihydropterin ⇌ AMP + H+ + 2-Amino-4-hydroxy-6-hydroxymethyl-7-8-dihydropteridinediphosphate in the cytosol. ATP:2-amino-4-hydroxy-6-hydroxymethyl-7,8-dihydropteridine 6'-pyrophosphotransferase (EC 2.7.6.3), encoded by RBE_RS00175. KEGG R03503.
- ABEE + 2-Amino-4-hydroxy-6-hydroxymethyl-7-8-dihydropteridinediphosphate → PPi + H+ + Dihydropteroate in the cytosol. 2-amino-4-hydroxy-6-hydroxymethyl-7,8-dihydropteridine-diphosphate:4-aminobenzoate 2-amino-4-hydroxydihydropteridine-6-methenyltransferase (EC 2.5.1.15), encoded by RBE_RS00175. KEGG R03067.
- ABEE + 6-hydroxymethyl dihydropterin ⇌ H2O + Dihydropteroate in the cytosol. 2-amino-4-hydroxy-6-hydroxymethyl-7,8-dihydropteridine:4-aminobenzoate 2-amino-4-hydroxydihydropteridine-6-methenyltransferase (EC 2.5.1.15), encoded by RBE_RS00175. KEGG R03066.
- ATP + L-Glutamate + Dihydropteroate → ADP + Phosphate + H+ + Dihydrofolate in the cytosol. 7,8-dihydropteroate:L-glutamate ligase (ADP-forming) (EC 6.3.2.12, 6.3.2.17), encoded by RBE_RS06255. KEGG R02237.
- ATP + L-Glutamate + Tetrahydrofolate → ADP + Phosphate + H+ + THF-L-glutamate in the cytosol. Tetrahydrofolate:L-glutamate gamma-ligase (ADP-forming) (EC 6.3.2.17), encoded by RBE_RS06255. KEGG R00942.

Genes: RBE_RS00175, RBE_RS04180, RBE_RS06255

Subsystem: Folate biosynthesis